Stanieria-Cyanosphaera (paromita98/RECONSTRUCTION-OF-GENOME-SCALE-METABOLIC-MODEL): L-tryptophan degradation V (side chain pathway)
Organism: Stanieria cyanosphaera
46 reactions and 5 genes.

- NAD + Ethanol <-> H+ + NADH + Acetaldehyde in the cytosol. Ethanol:NAD+ oxidoreductase (EC 1.1.1.1), encoded by NC_019748_1_3754520_3757081 or NC_019748_1_3991164_3990058.
- H2O + NAD + Acetaldehyde -> 2 H+ + NADH + Acetate in the cytosol. Acetaldehyde:NAD+ oxidoreductase (EC 1.2.1.3, 1.1.1.70), encoded by NC_019748_1_2866264_2867790.
- H2O + NADP + Acetaldehyde -> 2 H+ + NADPH + Acetate in the cytosol. Acetaldehyde:NADP+ oxidoreductase (EC 1.2.1.5), no gene assigned.
- 2 H+ + NADH + beta-Alanine <-> H2O + NAD + 3-Aminopropanal in the cytosol. 3-aminopropanal:NAD+ oxidoreductase (EC 1.2.1.3, 1.1.1.70), encoded by NC_019748_1_2866264_2867790.
- NAD + Glycerol <-> H+ + NADH + D-Glyceraldehyde in the cytosol. Glycerol:NAD+ oxidoreductase (EC 1.1.1.1), encoded by NC_019748_1_3754520_3757081 or NC_019748_1_3991164_3990058 or NC_019748_1_95174_94347.
- NAD + Retinol <-> H+ + NADH + Retinal in the cytosol. Retinol:NAD+ oxidoreductase (EC 1.1.1.1), encoded by NC_019748_1_3754520_3757081 or NC_019748_1_3991164_3990058.
- H+ + NADH + Propanal <-> NAD + Optal in the cytosol. Propane-1,3-diol:NAD+ 1-oxidoreductase (EC 1.1.1.1), encoded by NC_019748_1_3754520_3757081 or NC_019748_1_3991164_3990058.
- NAD + 2-phenylethanol <-> H+ + NADH + alpha-Tolualdehyde in the cytosol. Phenylethylalcohol:NAD+ oxidoreductase (EC 1.1.1.1), encoded by NC_019748_1_3754520_3757081 or NC_019748_1_3991164_3990058.
- H2O + NAD + alpha-Tolualdehyde <-> H+ + NADH + PACT in the cytosol. Phenylacetaldehyde:NAD+ oxidoreductase (EC 1.2.1.39), encoded by NC_019748_1_2866264_2867790.
- H2O + NADP + alpha-Tolualdehyde <-> H+ + NADPH + PACT in the cytosol. Aldehyde:NADP+ oxidoreductase (EC 1.2.1.5), encoded by NC_019748_1_2866264_2867790 or NC_019748_1_561529_562899.
- H2O + NAD + Protocatechuatealdehyde <-> 2 H+ + NADH + Homoprotocatechuate in the cytosol. 3,4-Dihydroxyphenylacetaldehyde:NAD+ oxidoreductase (EC 1.2.1.3, 1.1.1.70), encoded by NC_019748_1_2866264_2867790.
- H2O + NADP + Protocatechuatealdehyde <-> 2 H+ + NADPH + Homoprotocatechuate in the cytosol. 3,4-Dihydroxyphenylacetaldehyde:NADP+ oxidoreductase (EC 1.2.1.5), encoded by NC_019748_1_2866264_2867790 or NC_019748_1_561529_562899.
- NAD + Tyrosol <-> H+ + NADH + 4-Hydroxyphenylacetaldehyde in the cytosol. 4-Hydroxyphenylethanol:NAD+ oxidoreductase (EC 1.1.1.1), encoded by NC_019748_1_3754520_3757081 or NC_019748_1_3991164_3990058.
- H2O + NAD + 4-Hydroxyphenylacetaldehyde <-> 2 H+ + NADH + 4-Hydroxyphenylacetate in the cytosol. 4-Hydroxyphenylacetaldehyde:NAD+ oxidoreductase (EC 1.2.1.5), no gene assigned.
- H2O + NADP + 4-Hydroxyphenylacetaldehyde <-> 2 H+ + NADPH + 4-Hydroxyphenylacetate in the cytosol. 4-Hydroxyphenylacetaldehyde:NADP+ oxidoreductase (EC 1.2.1.5), encoded by NC_019748_1_2866264_2867790 or NC_019748_1_561529_562899.
- NAD + 5beta-Cholestane-3alpha,7alpha,26-triol <-> H+ + NADH + 3alpha,7alpha-Dihydroxy-5beta-cholestan-26-al in the cytosol. rxn03282 (EC 1.1.1.1), encoded by NC_019748_1_3754520_3757081 or NC_019748_1_3991164_3990058.
- NAD + 3,4-Dihydroxyphenylethyleneglycol <-> H+ + NADH + 3,4-Dihydroxymandelaldehyde in the cytosol. 3,4-Dihydroxyphenylethyleneglycol:NAD+ oxidoreductase (EC 1.1.1.1), encoded by NC_019748_1_3754520_3757081 or NC_019748_1_3991164_3990058.
- H2O + NAD + 3,4-Dihydroxymandelaldehyde <-> 2 H+ + NADH + Dihydroxymandelic acid in the cytosol. 3,4-Dihydroxymandelaldehyde:NAD+ oxidoreductase (EC 1.2.1.3, 1.1.1.70), encoded by NC_019748_1_2866264_2867790.
- H2O + NADP + 3,4-Dihydroxymandelaldehyde <-> 2 H+ + NADPH + Dihydroxymandelic acid in the cytosol. 3,4-Dihydroxymandelaldehyde:NADP+ oxidoreductase (EC 1.2.1.5), encoded by NC_019748_1_2866264_2867790 or NC_019748_1_561529_562899.
- H2O + NAD + 3-Methoxy-4-hydroxyphenylacetaldehyde <-> 2 H+ + NADH + Homovanillate in the cytosol. 3-Methoxy-4-hydroxyphenylacetaldehyde:NAD+ oxidoreductase (EC 1.2.1.5), encoded by NC_019748_1_2866264_2867790 or NC_019748_1_561529_562899.
- H2O + NADP + 3-Methoxy-4-hydroxyphenylacetaldehyde <-> 2 H+ + NADPH + Homovanillate in the cytosol. 3-Methoxy-4-hydroxyphenylacetaldehyde:NADP+ oxidoreductase (EC 1.2.1.5), encoded by NC_019748_1_2866264_2867790 or NC_019748_1_561529_562899.
- H2O + NAD + 3-Methoxy-4-hydroxyphenylglycolaldehyde <-> 2 H+ + NADH + Vanillylmandelic acid in the cytosol. 3-Methoxy-4-hydroxyphenylglycolaldehyde:NAD+ oxidoreductase (EC 1.2.1.3, 1.1.1.70), encoded by NC_019748_1_2866264_2867790.
- H2O + NADP + 3-Methoxy-4-hydroxyphenylglycolaldehyde <-> 2 H+ + NADPH + Vanillylmandelic acid in the cytosol. 3-Methoxy-4-hydroxyphenylglycolaldehyde:NADP+ oxidoreductase (EC 1.2.1.5), encoded by NC_019748_1_2866264_2867790 or NC_019748_1_561529_562899.
- H2O + NAD + Methylimidazoleacetaldehyde <-> 2 H+ + NADH + Methylimidazoleacetate in the cytosol. 3-Methylimidazole acetaldehyde:NAD+ oxidoreductase (EC 1.2.1.5), encoded by NC_019748_1_2866264_2867790 or NC_019748_1_561529_562899.
- NAD + Isoamyl alcohol <-> H+ + NADH + 3-Methylbutanal in the cytosol. 3-Methylbutanol:NAD(P) oxidoreductase (EC 1.1.1.1), encoded by NC_019748_1_3754520_3757081 or NC_019748_1_3991164_3990058.
- NAD + 1-Naphthalenemethanol <-> H+ + NADH + 1-Naphthaldehyde in the cytosol. 1-hydroxymethylnaphthalene:NAD+ oxidoreductase (EC 1.1.1.1), encoded by NC_019748_1_3754520_3757081 or NC_019748_1_3991164_3990058.
- NAD + (2-Naphthyl)methanol <-> H+ + NADH + 2-Naphthaldehyde in the cytosol. (2-naphthyl)methanol:NAD+ oxidoreductase (EC 1.1.1.1), encoded by NC_019748_1_3754520_3757081 or NC_019748_1_3991164_3990058.
- NAD + Chloral hydrate -> 2 H+ + NADH + Trichloroacetate in the cytosol. Chloral:NAD(P)+ oxidoreductase (EC 1.2.1.5), encoded by NC_019748_1_2866264_2867790 or NC_019748_1_561529_562899.
- H+ + NADH + Chloral hydrate -> H2O + NAD + Trichloroethanol in the cytosol. Trichloroethanol:NAD+ oxidoreductase (EC 1.1.1.1), encoded by NC_019748_1_3754520_3757081 or NC_019748_1_3991164_3990058.
- H2O + NAD + Butanal -> 2 H+ + NADH + Butyrate in the cytosol. aldehyde dehydrogenase [NAD(P)+] (EC 1.2.1.5), encoded by NC_019748_1_2866264_2867790 or NC_019748_1_561529_562899.
- H2O + NADP + Indoleacetaldehyde <-> 2 H+ + NADPH + Indoleacetate in the cytosol. aldehyde dehydrogenase (indole-3-acetaldehyde, NADP), mitochondrial (EC 1.2.1.5), encoded by NC_019748_1_2866264_2867790 or NC_019748_1_561529_562899.
- H2O + NAD + Decanal <-> 2 H+ + NADH + Decanoate in the cytosol. aldehyde dehydrogenase [NAD(P)+] (EC 1.2.1.5), encoded by NC_019748_1_2866264_2867790 or NC_019748_1_561529_562899.
- H2O + NAD + Dodecanal <-> 2 H+ + NADH + ddca in the cytosol. aldehyde dehydrogenase [NAD(P)+] (EC 1.2.1.5), encoded by NC_019748_1_2866264_2867790 or NC_019748_1_561529_562899.
- H2O + NAD + tetradecanal <-> 2 H+ + NADH + Myristic acid in the cytosol. aldehyde dehydrogenase [NAD(P)+] (EC 1.2.1.5), encoded by NC_019748_1_2866264_2867790 or NC_019748_1_561529_562899.
- H2O + NAD + pentanal <-> 2 H+ + NADH + Valerate in the cytosol. aldehyde dehydrogenase [NAD(P)+] (EC 1.2.1.5), encoded by NC_019748_1_2866264_2867790 or NC_019748_1_561529_562899.
- H2O + NAD + hexanal <-> 2 H+ + NADH + Hexanoate in the cytosol. aldehyde dehydrogenase [NAD(P)+] (EC 1.2.1.5), encoded by NC_019748_1_2866264_2867790 or NC_019748_1_561529_562899.
- H2O + NAD + Heptanal <-> 2 H+ + NADH + HPA in the cytosol. aldehyde dehydrogenase [NAD(P)+] (EC 1.2.1.5), encoded by NC_019748_1_2866264_2867790 or NC_019748_1_561529_562899.
- H2O + NAD + nonanal <-> 2 H+ + NADH + Nonanoate in the cytosol. aldehyde dehydrogenase [NAD(P)+] (EC 1.2.1.5), encoded by NC_019748_1_2866264_2867790 or NC_019748_1_561529_562899.
- H+ + NADH + Aldophosphamide <-> NAD + Alcophosphamide in the cytosol. alcophosphamide:NAD+ oxidoreductase (EC 1.1.1.1), encoded by NC_019748_1_3754520_3757081 or NC_019748_1_3991164_3990058.
- H2O + NAD + Aldophosphamide <-> 2 H+ + NADH + Carboxyphosphamide in the cytosol. carboxyphosphamide:NAD+ oxidoreductase (EC 1.2.1.5), encoded by NC_019748_1_2866264_2867790 or NC_019748_1_561529_562899.
- H2O + NADP + Aldophosphamide <-> 2 H+ + NADPH + Carboxyphosphamide in the cytosol. carboxyphosphamide:NADP+ oxidoreductase (EC 1.2.1.5), encoded by NC_019748_1_2866264_2867790 or NC_019748_1_561529_562899.
- NAD + 2-Phenyl-1,3-propanediol monocarbamate <-> H+ + NADH + 3-Carbamoyl-2-phenylpropionaldehyde in the cytosol. 2-phenyl-1,3-propanediol monocarbamate:NAD+ oxidoreductase (EC 1.1.1.1), encoded by NC_019748_1_3754520_3757081 or NC_019748_1_3991164_3990058.
- H2O + NAD + 3-Carbamoyl-2-phenylpropionaldehyde <-> 2 H+ + NADH + 3-Carbamoyl-2-phenylpropionic acid in the cytosol. 3-carbamoyl-2-phenylpropionaldehyde:NAD+ oxidoreductase (EC 1.2.1.5), encoded by NC_019748_1_2866264_2867790 or NC_019748_1_561529_562899.
- NAD + 4-Hydroxy-5-phenyltetrahydro-1,3-oxazin-2-one <-> H+ + NADH + 5-Phenyl-1,3-oxazinane-2,4-dione in the cytosol. 4-hydroxy-5-phenyltetrahydro-1,3-oxazin-2-one:NAD+ oxidoreductase (EC 1.1.1.1), encoded by NC_019748_1_3754520_3757081 or NC_019748_1_3991164_3990058.
- NAD + trans-3-Chloro-2-propene-1-ol <-> H+ + NADH + 3-Chloroallyl aldehyde in the cytosol. trans-3-Chloro-2-propene-1-ol:NAD+ oxidoreductase (EC 1.1.1.1), encoded by NC_019748_1_3754520_3757081 or NC_019748_1_3991164_3990058.
- NAD + cis-3-Chloro-2-propene-1-ol <-> H+ + NADH + cis-3-Chloroallyl aldehyde in the cytosol. cis-3-Chloro-2-propene-1-ol:NAD+ oxidoreductase (EC 1.1.1.1), encoded by NC_019748_1_3754520_3757081 or NC_019748_1_3991164_3990058.

Genes: NC_019748_1_2866264_2867790, NC_019748_1_3754520_3757081, NC_019748_1_3991164_3990058, NC_019748_1_95174_94347, NC_019748_1_561529_562899